One subsystem of bin_140 (David-Lee86/min-com-choc), a genome-scale metabolic model of an organism or community that the file does not name: 8 reactions and 11 genes.

reaction | equation | compartment | EC | gene rule | PMID
L-Glutamate racemase | L-glutamate → D-glutamate | cytosol | - | bin_140_contig10_6989_7834_+ | -
UDP-N-acetylmuramoyl-L-alanine:D-glutamate ligase(ADP-forming) | UDP-N-acetyl-α-D-muramoyl-L-alanine + D-glutamate + ATP → UDP-N-acetyl-α-D-muramoyl-L-alanyl-D-glutamate + phosphate + ADP + H+ | cytosol | - | bin_140_contig90_11657_13027_+ | -
UDP-N-acetylmuramoyl-L-alanyl-D-glutamate:L-lysine ligase | UDP-N-acetyl-α-D-muramoyl-L-alanyl-D-glutamate + L-lysine + ATP → H+ + phosphate + UDP-N-acetyl-α-D-muramoyl-L-alanyl-γ-D-glutamyl-L-lysine + ADP | cytosol | - | (bin_140_contig42_20086_20697_-) or (bin_140_contig42_19160_20017_-) | -
UDP-N-acetylmuramoyl-L-alanyl-D-glutamyl-L-lysine:alanyl-D-alanine | UDP-N-acetyl-α-D-muramoyl-L-alanyl-γ-D-glutamyl-L-lysine + D-alanyl-D-alanine + ATP → H+ + UDP-N-acetyl-α-D-muramoyl-L-alanyl-γ-D-glutamyl-L-lysyl-D-alanyl-D-alanine + phosphate + ADP | cytosol | - | bin_140_contig68_62745_64121_+ | -
Phosphoenolpyruvate:UDP-N-acetyl-D-glucosamine | UDP-N-acetyl-α-D-glucosamine + phosphoenolpyruvate → UDP-N-acetyl-α-D-glucosamine-enolpyruvate + phosphate | cytosol | - | (bin_140_contig79_1356_1952_-) or (bin_140_contig79_1976_2338_-) or (bin_140_contig79_2431_2634_-) | -
UDP-N-acetylmuramate:NADP+ oxidoreductase | H+ + NADPH + UDP-N-acetyl-α-D-glucosamine-enolpyruvate → NADP+ + UDP-N-acetyl-α-D-muramate | cytosol | - | bin_140_contig55_20380_21276_- | -
UDP-N-acetylmuramate:L-alanine ligase (ADP-forming) | L-alanine + UDP-N-acetyl-α-D-muramate + ATP → H+ + UDP-N-acetyl-α-D-muramoyl-L-alanine + phosphate + ADP | cytosol | - | bin_140_contig97_27566_28507_+ | -
D-AlanineD-Alanine ligase (ADP-forming) | 2 D-alanine + ATP → H+ + D-alanyl-D-alanine + phosphate + ADP | cytosol | - | bin_140_contig56_802_1956_+ | -

Genes: bin_140_contig97_27566_28507_+, bin_140_contig42_20086_20697_-, bin_140_contig42_19160_20017_-, bin_140_contig10_6989_7834_+, bin_140_contig55_20380_21276_-, bin_140_contig79_1356_1952_-, bin_140_contig79_1976_2338_-, bin_140_contig79_2431_2634_-, bin_140_contig56_802_1956_+, bin_140_contig90_11657_13027_+, bin_140_contig68_62745_64121_+

Subsystem: UDP-N-acetylmuramoyl-pentapeptide biosynthesis II (lysine-containing)